Organism: Homo sapiens
Category: Metabolite Pathway / Metabolic

Summary
A triglyceride (TG, triacylglycerol, TAG, or triacylglyceride) is an ester derived from glycerol and three fatty acids. Triglycerides are the main constituents of body fat in humans and other animals, as well as vegetable fat. They are also present in the blood to enable the bidirectional transference of adipose fat and blood glucose from the liver, and are a major component of human skin oils. (Wikipedia) De novo biosynthesis of triglycerides is also known as the phosphatidic acid pathway, and it is mainly associated with the liver and adipose tissue. All membrane-localized enzymes are coloured dark green in the image. First, dihydroxyacetone phosphate (or glycerone phosphate) from glycolysis is used by the cytosolic enzyme glycerol-3-phosphate dehydrogenase [NAD(+)] to synthesize sn-glycerol 3-phosphate. Second, the mitochondrial outer membrane enzyme glycerol-3-phosphate acyltransferase esterifies an acyl-group to the sn-1 position of sn-glycerol 3-phosphate to form 1-acyl-sn-glycerol 3-phosphate (lysophosphatidic acid or LPA). The next three steps are localized to the endoplasmic reticulum membrane. The enzyme 1-acyl-sn-glycerol-3-phosphate acyltransferase converts LPA into phosphatidic acid (1,2-diacyl-sn-glycerol 3-phosphate) by esterifying an acyl-group to the sn-2 position of the glycerol backbone. Next, magnesium-dependent phosphatidate phosphatase catalyzes the conversion of phosphatidic acid into diacylglycerol. Last, the enzyme diacylglycerol O-acyltransferase synthesizes triacylglycerol from diacylglycerol and a fatty acyl-CoA.

Proteins
Glycerol-3-phosphate acyltransferase 1, mitochondrial (GPAM, Q9HCL2); Glycerol-3-phosphate dehydrogenase [NAD(+)], cytoplasmic (GPD1, P21695); 1-acyl-sn-glycerol-3-phosphate acyltransferase alpha (AGPAT1, Q99943); Diacylglycerol O-acyltransferase 1 (DGAT1, O75907); Phosphatidate phosphatase LPIN1 (LPIN1, Q14693)

Metabolites
Arachidonyl-CoA; Coenzyme A; DG(14:1(9Z)/20:4(5Z,8Z,11Z,14Z)/0:0); Dihydroxyacetone phosphate; Glycerol 3-phosphate; Hydrogen Ion; LPA(14:1(9Z)/0:0); Myristoleoyl-CoA; NAD; NADH; PA(14:1(9Z)/20:4(5Z,8Z,11Z,14Z)); Phosphate; Stearidonoyl-CoA; TG(14:1(9Z)/20:4(5Z,8Z,11Z,14Z)/18:4(6Z,9Z,12Z,15Z)); Water

Reactions
1. NADH + Dihydroxyacetone phosphate + Hydrogen Ion => NAD + Glycerol 3-phosphate; enzyme: Glycerol-3-phosphate dehydrogenase [NAD(+)], cytoplasmic (GPD1)
2. Myristoleoyl-CoA + Glycerol 3-phosphate => Coenzyme A + LPA(14:1(9Z)/0:0); enzyme: Glycerol-3-phosphate acyltransferase 1, mitochondrial (GPAM)
3. Arachidonyl-CoA + LPA(14:1(9Z)/0:0) => Coenzyme A + PA(14:1(9Z)/20:4(5Z,8Z,11Z,14Z)); enzyme: 1-acyl-sn-glycerol-3-phosphate acyltransferase alpha (AGPAT1)
4. Water + PA(14:1(9Z)/20:4(5Z,8Z,11Z,14Z)) => DG(14:1(9Z)/20:4(5Z,8Z,11Z,14Z)/0:0) + Phosphate; enzyme: Phosphatidate phosphatase LPIN1 (LPIN1)
5. DG(14:1(9Z)/20:4(5Z,8Z,11Z,14Z)/0:0) + Stearidonoyl-CoA => Coenzyme A + TG(14:1(9Z)/20:4(5Z,8Z,11Z,14Z)/18:4(6Z,9Z,12Z,15Z)); enzyme: Diacylglycerol O-acyltransferase 1 (DGAT1)

Linked pathways
Glycolysis via Dihydroxyacetone phosphate

References
PMID 18238778, PMID 21873652, PMID 16214399, PMID 8944226, PMID 24549054, PMID 7772607, PMID 14702039, PMID 17974005

Pathway: De Novo Triacylglycerol Biosynthesis TG(14:1(9Z)/20:4(5Z,8Z,11Z,14Z)/18:4(6Z,9Z,12Z,15Z)) (SMP0020995, PW021870)